One subsystem of 978_or_mb1_mdr_rdr_dp_mb2_lib_bz_fix (JorgeAEP/JorgeEspejel_MasterThesis), a genome-scale metabolic model of an organism or community that the file does not name: 3 reactions and 6 genes.
The model file names no subsystems; reactions are grouped by the subsystem or pathway that their identifiers have in BiGG, VMH, KEGG or MetaCyc, so a group may be only a fragment of its pathway.

reaction | equation | compartment | EC | gene rule | PMID
Alcohol dehydrogenase  glycerol  NADP | D-Glyceraldehyde + H+ + NADPH <=> Glycerol + NADP+ | cytosol | 1.1.1.2, 1.1.1.21, 1.1.1.372, 1.1.1.72 | JMOCGI_00617 or JMOCGI_01252 or JMOCGI_02792 | -
Dihydroxyacetone kinase | ATP + Dihydroxyacetone => ADP + Dihydroxyacetone phosphate + H+ | cytosol | 2.7.1.29 | JMOCGI_01729 | -
D-Glyceraldehyde dehydrogenase | D-Glyceraldehyde + H2O + NAD+ => (R)-Glycerate + 2 H+ + NADH | cytosol | 1.2.1.3 | JMOCGI_00227 or JMOCGI_02987 | -

Subsystem: Glycerolipid metabolism